Glycolysis / Gluconeogenesis in an organism or community that the file does not name
Subsystem of CH8-bin.22 (IdunBurgos/Enrichment_cultures_GEM_analysis), a genome-scale metabolic model of an organism or community that the file does not name. It holds 19 reactions and 15 genes.
The model file names no subsystems; reactions are grouped by the subsystem or pathway that their identifiers have in BiGG, VMH, KEGG or MetaCyc, so a group may be only a fragment of its pathway.

- D-Glycerate 2-phosphate <=> H2O + Phosphoenolpyruvate in the cytosol. Enolase (EC 4.2.1.11), encoded by gene1736.
- ADP + H+ + Phosphoenolpyruvate => ATP + Pyruvate in the cytosol. Pyruvate kinase (EC 2.7.1.40), encoded by gene496.
- L-Lactate + NAD+ <=> H+ + NADH + Pyruvate in the cytosol. L-lactate dehydrogenase (EC 1.1.1.27), no gene assigned.
- CoA + 2 Oxidized ferredoxin + Pyruvate => Acetyl-CoA + CO2 + 2 Reduced ferredoxin + H+ in the cytosol. Pyruvate-ferredoxin oxidoreductase (EC 1.2.7.1, 1.2.7.11), encoded by gene1373.
- D-Glucose (glc__bD_c) <=> D-Glucose (glc__D_c) in the cytosol. Aldose 1-epimerase (glucose), no gene assigned.
- ATP + D-Glucose => ADP + D-Glucose 6-phosphate + H+ in the cytosol. Hexokinase (D-glucose:ATP) (EC 2.7.1.1, 2.7.1.2), encoded by gene2150.
- D-Glucose 6-phosphate <=> D-Fructose 6-phosphate in the cytosol. Glucose-6-phosphate isomerase (EC 5.3.1.9), encoded by gene2242.
- ATP + D-Fructose 6-phosphate => ADP + D-Fructose 1,6-bisphosphate + H+ in the cytosol. Phosphofructokinase (EC 2.7.1.11), encoded by gene980.
- D-Fructose 1,6-bisphosphate <=> Dihydroxyacetone phosphate + Glyceraldehyde 3-phosphate in the cytosol. Fructose-bisphosphate aldolase (EC 4.1.2.13), encoded by gene808.
- Dihydroxyacetone phosphate <=> Glyceraldehyde 3-phosphate in the cytosol. Triose-phosphate isomerase (EC 5.3.1.1), encoded by gene692.
- Glyceraldehyde 3-phosphate + NAD+ + Phosphate <=> 3-Phospho-D-glyceroyl phosphate + H+ + NADH in the cytosol. Glyceraldehyde-3-phosphate dehydrogenase (EC 1.2.1.12, 1.2.1.59), encoded by gene1440.
- 3-Phospho-D-glycerate + ATP <=> 3-Phospho-D-glyceroyl phosphate + ADP in the cytosol. Phosphoglycerate kinase (EC 2.7.2.3), encoded by gene1554 or gene692.
- D-Fructose 1,6-bisphosphate + H2O => D-Fructose 6-phosphate + Phosphate in the cytosol. Fructose-bisphosphatase (EC 3.1.3.11), encoded by gene1178.
- ATP + D-Glucose 1-phosphate + H+ => ADPglucose + Diphosphate in the cytosol. Glucose-1-phosphate adenylyltransferase (EC 2.7.7.27), encoded by gene627.
- ATP + D-Glucose => ADP + Beta D glucose 6 phosphate + H+ in the cytosol. Glucokinase, encoded by gene2150.
- GTP + Oxaloacetate => CO2 + GDP + Phosphoenolpyruvate in the cytosol. Phosphoenolpyruvate carboxykinase (GTP) (EC 4.1.1.32), encoded by gene628.
- D-Glycerate 2-phosphate <=> 3-Phospho-D-glycerate in the cytosol. Phosphoglycerate mutase (EC 5.4.2.1, 5.4.2.11, 5.4.2.12), encoded by gene230.
- Glycogen C6H10O5 => Branching glycogen in the cytosol. 1,4-alpha-glucan branching enzyme (glycogen -> bglycogen) (EC 2.4.1.18), encoded by gene704.
- Branching glycogen => Glycogen C6H10O5 in the cytosol. Glycogen debranching enzyme (bglycogen -> glycogen) (EC 2.4.1.18), no gene assigned.